Organism: Homo sapiens
Category: Metabolic

## Summary
A triglyceride (TG, triacylglycerol, TAG, or triacylglyceride) is an ester derived from glycerol and three fatty acids. Triglycerides are the main constituents of body fat in humans and other animals, as well as vegetable fat. They are also present in the blood to enable the bidirectional transference of adipose fat and blood glucose from the liver, and are a major component of human skin oils. (Wikipedia) De novo biosynthesis of triglycerides is also known as the phosphatidic acid pathway, and it is mainly associated with the liver and adipose tissue. All membrane-localized enzymes are coloured dark green in the image. First, dihydroxyacetone phosphate (or glycerone phosphate) from glycolysis is used by the cytosolic enzyme glycerol-3-phosphate dehydrogenase [NAD(+)] to synthesize sn-glycerol 3-phosphate. Second, the mitochondrial outer membrane enzyme glycerol-3-phosphate acyltransferase esterifies an acyl-group to the sn-1 position of sn-glycerol 3-phosphate to form 1-acyl-sn-glycerol 3-phosphate (lysophosphatidic acid or LPA). The next three steps are localized to the endoplasmic reticulum membrane. The enzyme 1-acyl-sn-glycerol-3-phosphate acyltransferase converts LPA into phosphatidic acid (1,2-diacyl-sn-glycerol 3-phosphate) by esterifying an acyl-group to the sn-2 position of the glycerol backbone. Next, magnesium-dependent phosphatidate phosphatase catalyzes the conversion of phosphatidic acid into diacylglycerol. Last, the enzyme diacylglycerol O-acyltransferase synthesizes triacylglycerol from diacylglycerol and a fatty acyl-CoA.

## Proteins
Glycerol-3-phosphate acyltransferase 1, mitochondrial (GPAM, Q9HCL2); Glycerol-3-phosphate dehydrogenase [NAD(+)], cytoplasmic (GPD1, P21695); 1-acyl-sn-glycerol-3-phosphate acyltransferase alpha (AGPAT1, Q99943); Diacylglycerol O-acyltransferase 1 (DGAT1, O75907); Phosphatidate phosphatase LPIN1 (LPIN1, Q14693)

## Metabolites
Coenzyme A; DG(8:0/17:0/0:0); Dihydroxyacetone phosphate; Glycerol 3-phosphate; Heptadecanoyl-CoA; Hydrogen Ion; Isoeicosanoyl-CoA; LPA(8:0/0:0); NAD; NADH; Octanoyl-CoA; PA(8:0/17:0); Phosphate; TG(8:0/17:0/i-20:0); Water

## Reactions and transport
1. NADH + Dihydroxyacetone phosphate + Hydrogen Ion => NAD + Glycerol 3-phosphate; enzyme: Glycerol-3-phosphate dehydrogenase [NAD(+)], cytoplasmic (GPD1)
2. Octanoyl-CoA + Glycerol 3-phosphate => Coenzyme A + LPA(8:0/0:0); enzyme: Glycerol-3-phosphate acyltransferase 1, mitochondrial (GPAM)
3. LPA(8:0/0:0) + Heptadecanoyl-CoA => Coenzyme A + PA(8:0/17:0); enzyme: 1-acyl-sn-glycerol-3-phosphate acyltransferase alpha (AGPAT1)
4. Water + PA(8:0/17:0) => Phosphate + DG(8:0/17:0/0:0); enzyme: Phosphatidate phosphatase LPIN1 (LPIN1)
5. Isoeicosanoyl-CoA + DG(8:0/17:0/0:0) => Coenzyme A + TG(8:0/17:0/i-20:0); enzyme: Diacylglycerol O-acyltransferase 1 (DGAT1)

## Linked pathways
Glycolysis via Dihydroxyacetone phosphate

## References
PMID 18238778, PMID 21873652, PMID 16214399, PMID 8944226, PMID 24549054, PMID 7772607, PMID 14702039, PMID 17974005

Pathway: De Novo Triacylglycerol Biosynthesis TG(8:0/17:0/i-20:0) (SMP0037266, PW038169)